# Biosynthesis of amino acids - Drosophila melanogaster (fruit fly)
KEGG pathway dme01230
Organism: Drosophila melanogaster (fruit fly) (Eukaryotes > Animals > Insects > Diptera)
The steps and any description are KEGG's general ones. This genome's genes are matched to them by orthology.
Class: Pathway map

This map presents a modular architecture of the biosynthesis pathways of twenty amino acids, which may be viewed as consisting of the core part and its extensions. The core part is the KEGG module for conversion of three-carbon compounds from glyceraldehyde-3P to pyruvate, together with the pathways around serine and glycine. This KEGG module is the most conserved one in the KEGG MODULE database and is found in almost all the completely sequenced genomes. The extensions are the pathways containing the reaction modules RM001, RM033, RM032, and RM002 for biosynthesis of branched-chain amino acids (left) and basic amino acids (bottom), and the pathways for biosynthesis of histidine and aromatic amino acids (top right). It is interesting to note that the so-called essential amino acids that cannot be synthesized in human and other organisms generally appear in these extensions. Furthermore, the bottom extension of basic amino acids appears to be most divergent containing multiple pathways for lysine biosynthesis and multiple gene sets for arginine biosynthesis.

Glycolysis, core module involving three-carbon compounds (module M00002, complete in this genome)
1) Glycerone phosphate <=> D-Glyceraldehyde 3-phosphate. D-Glyceraldehyde 3-phosphate <=> Glycerone phosphate (R01015, EC 5.3.1.1). Catalysed by triosephosphate isomerase (TIM): Tpi (Dmel_CG2171).
2) D-Glyceraldehyde 3-phosphate <=> 3-Phospho-D-glyceroyl phosphate. D-Glyceraldehyde 3-phosphate + Orthophosphate + NAD+ <=> 3-Phospho-D-glyceroyl phosphate + NADH + H+ (R01061, EC 1.2.1.12). Catalysed by glyceraldehyde 3-phosphate dehydrogenase (phosphorylating): Gapdh1 (Dmel_CG12055), Gapdh2 (Dmel_CG8893), CG9010 (Dmel_CG9010).
3) 3-Phospho-D-glyceroyl phosphate <=> 3-Phospho-D-glycerate. ATP + 3-Phospho-D-glycerate <=> ADP + 3-Phospho-D-glyceroyl phosphate (R01512, EC 2.7.2.3). Catalysed by phosphoglycerate kinase: Pgk (Dmel_CG3127), CG9961 (Dmel_CG9961).
4) 3-Phospho-D-glycerate <=> 2-Phospho-D-glycerate. 2-Phospho-D-glycerate <=> 3-Phospho-D-glycerate (R01518, EC 5.4.2.11). Catalysed by 2,3-bisphosphoglycerate-dependent phosphoglycerate mutase: Pglym78 (Dmel_CG1721), Pglym87 (Dmel_CG17645), CG7059 (Dmel_CG7059).
5) 2-Phospho-D-glycerate <=> Phosphoenolpyruvate. 2-Phospho-D-glycerate <=> Phosphoenolpyruvate + H2O (R00658, EC 4.2.1.11). Catalysed by enolase 1/2/3: Eno (Dmel_CG17654).
6) Phosphoenolpyruvate => Pyruvate. ATP + Pyruvate <=> ADP + Phosphoenolpyruvate (R00200, EC 2.7.1.40). Catalysed by pyruvate kinase: CG11249 (Dmel_CG11249), CG12229 (Dmel_CG12229), CG2964 (Dmel_CG2964), CG7069 (Dmel_CG7069), PyK (Dmel_CG7070), CG7362 (Dmel_CG7362).

Pentose phosphate pathway, non-oxidative phase, fructose-6P => ribose-5P (module M00007, complete in this genome)
1) D-Fructose 6-phosphate + D-Glyceraldehyde 3-phosphate <=> D-Erythrose 4-phosphate + D-Xylulose 5-phosphate (R01067, EC 2.2.1.1). Catalysed by transketolase: CG5103 (Dmel_CG5103), CG8036 (Dmel_CG8036).
2) D-Erythrose 4-phosphate + D-Fructose 6-phosphate <=> Sedoheptulose 7-phosphate + D-Glyceraldehyde 3-phosphate. Sedoheptulose 7-phosphate + D-Glyceraldehyde 3-phosphate <=> D-Erythrose 4-phosphate + D-Fructose 6-phosphate (R08575, EC 2.2.1.2). Catalysed by transaldolase: Taldo (Dmel_CG2827).
3) Sedoheptulose 7-phosphate + D-Glyceraldehyde 3-phosphate <=> D-Ribose 5-phosphate + D-Xylulose 5-phosphate (R01641, EC 2.2.1.1). Catalysed by transketolase: CG5103, CG8036.
4) D-Xylulose 5-phosphate <=> D-Ribulose 5-phosphate. D-Ribulose 5-phosphate <=> D-Xylulose 5-phosphate (R01529, EC 5.1.3.1). Catalysed by ribulose-phosphate 3-epimerase: Rpe (Dmel_CG30499).
5) D-Ribulose 5-phosphate <=> D-Ribose 5-phosphate. D-Ribose 5-phosphate <=> D-Ribulose 5-phosphate (R01056, EC 5.3.1.6). Catalysed by ribose 5-phosphate isomerase A: Rpi (Dmel_CG30410).

Citrate cycle, first carbon oxidation, oxaloacetate => 2-oxoglutarate (module M00010, complete in this genome)
1) Oxaloacetate + Acetyl-CoA => Citrate. Citrate + CoA <=> Acetyl-CoA + H2O + Oxaloacetate (R00351, EC 2.3.3.1). Catalysed by citrate synthase: CG14740 (Dmel_CG14740), kdn (Dmel_CG3861).
2) Citrate => Isocitrate. Citrate <=> cis-Aconitate + H2O (R01325, EC 4.2.1.3). Catalysed by aconitate hydratase: mAcon2 (Dmel_CG4706), Irp-1A (Dmel_CG4900), Irp-1B (Dmel_CG6342), mAcon1 (Dmel_CG9244). Then: Isocitrate <=> cis-Aconitate + H2O (R01900, EC 4.2.1.3). Catalysed by aconitate hydratase: mAcon2, Irp-1A, Irp-1B, mAcon1. Alternatively: Citrate <=> Isocitrate (R01324, EC 4.2.1.3). Catalysed by aconitate hydratase: mAcon2, Irp-1A, Irp-1B, mAcon1.
3) Isocitrate => 2-Oxoglutarate. Isocitrate + NADP+ <=> Oxalosuccinate + NADPH + H+ (R01899, EC 1.1.1.42). Catalysed by isocitrate dehydrogenase: Idh (Dmel_CG7176). Then: Oxalosuccinate <=> 2-Oxoglutarate + CO2 (R00268, EC 1.1.1.42). Catalysed by isocitrate dehydrogenase: Idh. Alternatively: Isocitrate + NADP+ <=> 2-Oxoglutarate + CO2 + NADPH + H+ (R00267, EC 1.1.1.42). Catalysed by isocitrate dehydrogenase: Idh. Alternatively: Isocitrate + NAD+ <=> 2-Oxoglutarate + CO2 + NADH + H+ (R00709, EC 1.1.1.41). Catalysed by isocitrate dehydrogenase (NAD+): Idh3a (Dmel_CG12233), CG32026 (Dmel_CG32026), CG3483 (Dmel_CG3483), Idh3g (Dmel_CG5028), Idh3b (Dmel_CG6439).

Serine biosynthesis, glycerate-3P => serine (module M00020, complete in this genome)
1) 3-Phospho-D-glycerate <=> 3-Phosphonooxypyruvate. 3-Phospho-D-glycerate + NAD+ <=> 3-Phosphonooxypyruvate + NADH + H+ (R01513, EC 1.1.1.95). Catalysed by D-3-phosphoglycerate dehydrogenase / 2-oxoglutarate reductase: CG6287 (Dmel_CG6287).
2) 3-Phosphonooxypyruvate <=> O-Phospho-L-serine. O-Phospho-L-serine + 2-Oxoglutarate <=> 3-Phosphonooxypyruvate + L-Glutamate (R04173, EC 2.6.1.52). Catalysed by phosphoserine aminotransferase: CG11899 (Dmel_CG11899).
3) O-Phospho-L-serine => L-Serine. O-Phospho-L-serine + H2O <=> L-Serine + Orthophosphate (R00582, EC 3.1.3.3). Catalysed by phosphoserine phosphatase: aay (Dmel_CG3705).

Proline biosynthesis, glutamate => proline (module M00015, complete in this genome)
1) L-Glutamate => L-Glutamyl 5-phosphate. ATP + L-Glutamate <=> ADP + L-Glutamyl 5-phosphate (R00239, EC 2.7.2.11). Catalysed by delta-1-pyrroline-5-carboxylate synthetase: P5CS (Dmel_CG7470).
2) L-Glutamyl 5-phosphate => L-Glutamate 5-semialdehyde. L-Glutamate 5-semialdehyde + Orthophosphate + NADP+ <=> L-Glutamyl 5-phosphate + NADPH + H+ (R03313, EC 1.2.1.41). Catalysed by delta-1-pyrroline-5-carboxylate synthetase: P5CS.
3) L-Glutamate 5-semialdehyde => (S)-1-Pyrroline-5-carboxylate. L-Glutamate 5-semialdehyde <=> (S)-1-Pyrroline-5-carboxylate + H2O (R03314). Non-enzymatic.
4) (S)-1-Pyrroline-5-carboxylate => L-Proline. L-Proline + NADP+ <=> (S)-1-Pyrroline-5-carboxylate + NADPH + H+ (R01251, EC 1.5.1.2). Catalysed by pyrroline-5-carboxylate reductase: P5cr-2 (Dmel_CG5840), P5cr (Dmel_CG6009).

Cysteine biosynthesis, homocysteine + serine => cysteine (module M00338, complete in this genome)
1) L-Serine + L-Homocysteine => L-Cystathionine. L-Serine + L-Homocysteine <=> L-Cystathionine + H2O (R01290, EC 4.2.1.22). Catalysed by cystathionine beta-synthase: Cbs (Dmel_CG1753).
2) L-Cystathionine => L-Cysteine. L-Cystathionine + H2O <=> L-Cysteine + Ammonia + 2-Oxobutanoate (R01001, EC 4.4.1.1). Catalysed by cystathionine gamma-lyase: Cth (Dmel_CG5345).

Urea cycle (module M00029, partly present)
1) Ammonia => Carbamoyl phosphate. Reaction R00149. No gene is listed for this step.
2) Carbamoyl phosphate + L-Ornithine => L-Citrulline. Reaction R01398. No gene is listed for this step.
3) L-Citrulline + L-Aspartate => N-(L-Arginino)succinate. ATP + L-Citrulline + L-Aspartate <=> AMP + Diphosphate + N-(L-Arginino)succinate (R01954, EC 6.3.4.5). Catalysed by argininosuccinate synthase: Ass (Dmel_CG1315).
4) N-(L-Arginino)succinate => L-Arginine + Fumarate. N-(L-Arginino)succinate <=> Fumarate + L-Arginine (R01086, EC 4.3.2.1). Catalysed by argininosuccinate lyase: Argl (Dmel_CG9510).
5) L-Arginine => L-Ornithine + Urea. L-Arginine + H2O <=> L-Ornithine + Urea (R00551, EC 3.5.3.1). Catalysed by arginase: arg (Dmel_CG18104).

Further reactions
* 3-Methyl-2-oxobutanoic acid <=> L-Valine. L-Valine + 2-Oxoglutarate <=> 3-Methyl-2-oxobutanoic acid + L-Glutamate (R01214, EC 2.6.1.42). Catalysed by branched-chain amino acid aminotransferase: Bcat (Dmel_CG1673).
* (S)-3-Methyl-2-oxopentanoic acid <=> L-Isoleucine. L-Isoleucine + 2-Oxoglutarate <=> (S)-3-Methyl-2-oxopentanoic acid + L-Glutamate (R02199, EC 2.6.1.42). Catalysed by branched-chain amino acid aminotransferase: Bcat.
* L-Threonine => 2-Oxobutanoate. L-Threonine <=> 2-Oxobutanoate + Ammonia (R00996, EC 4.3.1.19). Catalysed by threonine dehydratase: Srr (Dmel_CG8129).
* L-Methionine => S-Adenosyl-L-methionine. Orthophosphate + Diphosphate + S-Adenosyl-L-methionine <=> ATP + L-Methionine + H2O (R00177, EC 2.5.1.6). Catalysed by S-adenosylmethionine synthetase: Sam-S (Dmel_CG2674).
* N-Acetylornithine => L-Ornithine. N-Acetylornithine + H2O <=> Acetate + L-Ornithine (R00669, EC 3.5.1.14). Catalysed by aminoacylase: CG17109 (Dmel_CG17109), CG17110 (Dmel_CG17110), CG6465 (Dmel_CG6465), CG6726 (Dmel_CG6726), CG6733 (Dmel_CG6733), CG6738 (Dmel_CG6738).
* D-Fructose 6-phosphate <=> D-Fructose 1,6-bisphosphate. ATP + D-Fructose 6-phosphate <=> ADP + D-Fructose 1,6-bisphosphate (R00756, EC 2.7.1.11). Catalysed by 6-phosphofructokinase 1: Pfk (Dmel_CG4001).
* D-Fructose 1,6-bisphosphate <=> D-Glyceraldehyde 3-phosphate. D-Fructose 1,6-bisphosphate <=> Glycerone phosphate + D-Glyceraldehyde 3-phosphate (R01068, EC 4.1.2.13). Catalysed by fructose-bisphosphate aldolase, class I: Ald2 (Dmel_CG5432), Ald1 (Dmel_CG6058).
* Phenylpyruvate => L-Phenylalanine. L-Phenylalanine + 2-Oxoglutarate <=> Phenylpyruvate + L-Glutamate (R00694, EC 2.6.1.1). Catalysed by aspartate aminotransferase, cytoplasmic: Got1 (Dmel_CG8430); aspartate aminotransferase, mitochondrial: Got2 (Dmel_CG4233).
* 3-(4-Hydroxyphenyl)pyruvate => L-Tyrosine. L-Tyrosine + 2-Oxoglutarate <=> 3-(4-Hydroxyphenyl)pyruvate + L-Glutamate (R00734, EC 2.6.1.1). Catalysed by aspartate aminotransferase, cytoplasmic: Got1; aspartate aminotransferase, mitochondrial: Got2.
* D-Ribose 5-phosphate => 5-Phospho-alpha-D-ribose 1-diphosphate. ATP + D-Ribose 5-phosphate <=> AMP + 5-Phospho-alpha-D-ribose 1-diphosphate (R01049, EC 2.7.6.1). Catalysed by ribose-phosphate pyrophosphokinase: Prps (Dmel_CG6767).
* Pyruvate => Oxaloacetate. ATP + Pyruvate + HCO3- <=> ADP + Orthophosphate + Oxaloacetate (R00344, EC 6.4.1.1). Catalysed by pyruvate carboxylase: PCB (Dmel_CG1516).
* L-Aspartate <=> Oxaloacetate. L-Aspartate + 2-Oxoglutarate <=> Oxaloacetate + L-Glutamate (R00355, EC 2.6.1.1). Catalysed by aspartate aminotransferase, cytoplasmic: Got1; aspartate aminotransferase, mitochondrial: Got2.
* L-Aspartate => L-Asparagine. ATP + L-Aspartate + L-Glutamine + H2O <=> AMP + Diphosphate + L-Asparagine + L-Glutamate (R00578, EC 6.3.5.4). Catalysed by asparagine synthase (glutamine-hydrolysing): AsnS (Dmel_CG33486).
* L-Glutamate => L-Glutamine. ATP + L-Glutamate + Ammonia <=> ADP + Orthophosphate + L-Glutamine (R00253, EC 6.3.1.2). Catalysed by glutamine synthetase: Gs2 (Dmel_CG1743), Gs1 (Dmel_CG2718).
* L-Threonine <=> Glycine. L-Threonine <=> Glycine + Acetaldehyde (R00751, EC 4.1.2.48). Catalysed by threonine aldolase: CG10184 (Dmel_CG10184).
* Glycine <=> L-Serine. 5,10-Methylenetetrahydrofolate + Glycine + H2O <=> Tetrahydrofolate + L-Serine (R00945, EC 2.1.2.1). Catalysed by glycine hydroxymethyltransferase: Shmt (Dmel_CG3011).
* L-Serine => Pyruvate. L-Serine <=> Pyruvate + Ammonia (R00220, EC 4.3.1.19). Catalysed by threonine dehydratase: Srr.
* 2-Oxoglutarate <=> L-Glutamate. L-Alanine + 2-Oxoglutarate <=> Pyruvate + L-Glutamate (R00258, EC 2.6.1.2). Catalysed by alanine transaminase: CG1640 (Dmel_CG1640).
* (S)-1-Pyrroline-5-carboxylate => L-Proline. L-Proline + NAD+ <=> (S)-1-Pyrroline-5-carboxylate + NADH + H+ (R01248, EC 1.5.1.2). Catalysed by pyrroline-5-carboxylate reductase: P5cr-2, P5cr.
* L-Phenylalanine => L-Tyrosine. Tetrahydrobiopterin + L-Phenylalanine + Oxygen <=> Dihydrobiopterin + L-Tyrosine + H2O (R01795, EC 1.14.16.1). Catalysed by phenylalanine-4-hydroxylase: Hn (Dmel_CG7399).
* L-Leucine <=> 4-Methyl-2-oxopentanoate. L-Leucine + 2-Oxoglutarate <=> 4-Methyl-2-oxopentanoate + L-Glutamate (R01090, EC 2.6.1.42). Catalysed by branched-chain amino acid aminotransferase: Bcat.

Other genes on the map
* CG9674 (Dmel_CG9674): uncharacterized protein, isoform E [K00264; EC 1.4.1.14]

Modules complete in this genome
* Serine biosynthesis, glycerate-3P => serine (M00020)
* Cysteine biosynthesis, homocysteine + serine => cysteine (M00338)
* Citrate cycle, first carbon oxidation, oxaloacetate => 2-oxoglutarate (M00010)
* Glycolysis, core module involving three-carbon compounds (M00002)
* PRPP biosynthesis, ribose-5P => PRPP (M00005)
* Pentose phosphate pathway, non-oxidative phase, fructose-6P => ribose-5P (M00007)
* Proline biosynthesis, glutamate => proline (M00015)
